Sterol Biosynthesis in an organism or community that the file does not name
Subsystem of SRR9274719.asm1 (Gibbons-Lab/2021_microbiome_course_data), a genome-scale metabolic model of an organism or community that the file does not name. It holds 4 reactions and 1 gene.
The model file names no subsystems; reactions are grouped by the subsystem or pathway that their identifiers have in BiGG, VMH, KEGG or MetaCyc, so a group may be only a fragment of its pathway.

- Coenzyme A + R Mevalonate + 2 Nicotinamide adenine dinucleotide phosphate <=> 2 H+ + Hydroxymethylglutaryl CoA + 2 Nicotinamide adenine dinucleotide phosphate - reduced in the cytosol. Hydroxymethylglutaryl CoA reductase (EC 1.1.1.34), no gene assigned.
- ATP + R Mevalonate => R 5 Phosphomevalonate + ADP + H+ in the cytosol. Mevalonate kinase  atp (EC 2.7.1.36), encoded by k141_30_4.
- R 5 Phosphomevalonate + ATP => R 5 Diphosphomevalonate + ADP in the cytosol. Phosphomevalonate kinase (EC 2.7.4.2), no gene assigned.
- R 5 Diphosphomevalonate + ATP => ADP + CO2 + Isopentenyl diphosphate + Phosphate in the cytosol. Diphosphomevalonate decarboxylase (EC 4.1.1.33), no gene assigned.